Path2Models BMID000000140863: Pentose and glucuronate interconversions
Organism: Dichelobacter nodosus (strain VCS1703A)
2 reactions and 4 genes.
The model assigns no subsystems; reactions are grouped by the KEGG pathway of their KEGG reaction, so a group may be only a fragment of its pathway. Arrows are two-way because the pipeline did not curate directions.

- D-xylulose 5-phosphate(2-) <-> D-ribulose 5-phosphate(2-) in the intracellular. D-Ribulose-5-phosphate 3-epimerase (EC 5.1.3.1), encoded by rpe or MetaCyc_GHHS_540_MONOMER.
- H(+) + diphosphate(3-) + UDP-D-glucose(2-) <-> H(+) + UTP (3-) + alpha-D-glucose 1-phosphate(2-) in the intracellular. UTP:alpha-D-glucose-1-phosphate uridylyltransferase (EC 2.7.7.9), encoded by galU or MetaCyc_GHHS_327_MONOMER.